One subsystem of B_wexlerae (DriesClose/Validation-PaRMMoSaHN), a genome-scale metabolic model of an organism or community that the file does not name: 3 reactions and 1 gene.

reaction | equation | compartment | EC | gene rule | PMID
hydrogen-peroxide:hydrogen-peroxide oxidoreductase | 2 H2O2 → 2 H2O + O2 | cytosol | 1.11.1.6, 1.11.1.21 | KMAKEL_02865 | -
methanol:hydrogen-peroxide oxidoreductase | H2O2 + Methanol → 2 H2O + Formaldehyde | cytosol | 1.11.1.6, 1.11.1.21 | KMAKEL_02865 | -
Hydorogen-peroxide:hydrogen-peroxide oxidoreductase | 4 O2 + 2 3-Hydroxyanthranilate → 2 H+ + 2 H2O2 + 2 O2- + Cinnavalininate | cytosol | 1.11.1.6, 1.11.1.21 | KMAKEL_02865 | -

Subsystem: PWY2